# Alanine, aspartate and glutamate metabolism - Escherichia coli O55:H7 CB9615 (EPEC)
KEGG pathway eok00250
Organism: Escherichia coli O55:H7 CB9615 (EPEC) (Prokaryotes > Bacteria > Enterobacteria > Escherichia)
The steps and any description are KEGG's general ones. This genome's genes are matched to them by orthology.
Class: Metabolism > Amino acid metabolism

GABA (gamma-Aminobutyrate) shunt (module M00027, complete in this genome):
(1) L-Glutamate => 4-Aminobutanoate. L-Glutamate <=> 4-Aminobutanoate + CO2 (R00261, EC 4.1.1.15). Catalysed by glutamate decarboxylase: gadB (G2583_1856), gadA (G2583_4253).
(2) 4-Aminobutanoate <=> Succinate semialdehyde. 4-Aminobutanoate + 2-Oxoglutarate <=> Succinate semialdehyde + L-Glutamate (R01648, EC 2.6.1.19). Catalysed by 4-aminobutyrate aminotransferase: puuE (G2583_1649); 4-aminobutyrate aminotransferase / (S)-3-amino-2-methylpropionate transaminase / 5-aminovalerate transaminase: gabT (G2583_3308).
(3) Succinate semialdehyde => Succinate. Succinate semialdehyde + NAD+ + H2O <=> Succinate + NADH + H+ (R00713, EC 1.2.1.16, 1.2.1.24). Catalysed by succinate-semialdehyde dehydrogenase / glutarate-semialdehyde dehydrogenase: gabD (G2583_3307); succinate-semialdehyde dehydrogenase: yneI (G2583_1890). Alternatively: Succinate semialdehyde + NADP+ + H2O <=> Succinate + NADPH + H+ (R00714, EC 1.2.1.16, 1.2.1.79). Catalysed by succinate-semialdehyde dehydrogenase / glutarate-semialdehyde dehydrogenase: gabD; succinate-semialdehyde dehydrogenase: yneI.

Further reactions:
- L-Glutamate <=> Ammonia + 2-Oxoglutarate. L-Glutamate + NADP+ + H2O <=> 2-Oxoglutarate + Ammonia + NADPH + H+ (R00248, EC 1.4.1.13, 1.4.1.4). Catalysed by glutamate dehydrogenase (NADP+): gdhA (G2583_2207); glutamate synthase (NADPH) large chain: gltB (G2583_3938); glutamate synthase (NADPH) small chain: gltD (G2583_3939).
- L-Glutamine + 2-Oxoglutarate => L-Glutamate. 2 L-Glutamate + NADP+ <=> L-Glutamine + 2-Oxoglutarate + NADPH + H+ (R00114, EC 1.4.1.13). Catalysed by glutamate synthase (NADPH) large chain: gltB; glutamate synthase (NADPH) small chain: gltD.
- L-Glutamate => L-Glutamine. ATP + L-Glutamate + Ammonia <=> ADP + Orthophosphate + L-Glutamine (R00253, EC 6.3.1.2). Catalysed by glutamine synthetase: glnA (G2583_4670).
- L-Glutamine => Ammonia + L-Glutamate. L-Glutamine + H2O <=> L-Glutamate + Ammonia (R00256, EC 3.5.1.2, 6.3.5.5). Catalysed by glutaminase: ybaS (G2583_0598), yneH (G2583_1889); carbamoyl-phosphate synthase large subunit: carB (G2583_0034); carbamoyl-phosphate synthase small subunit: carA (G2583_0033).
- L-Glutamine => Carbamoyl phosphate. 2 ATP + L-Glutamine + HCO3- + H2O <=> 2 ADP + Orthophosphate + L-Glutamate + Carbamoyl phosphate (R00575, EC 6.3.5.5). Catalysed by carbamoyl-phosphate synthase large subunit: carB; carbamoyl-phosphate synthase small subunit: carA.
- 2-Oxoglutaramate => 2-Oxoglutarate. 2-Oxoglutaramate + H2O <=> 2-Oxoglutarate + Ammonia (R00269, EC 3.5.1.3). Catalysed by omega-amidase: yafV (G2583_0255).
- L-Glutamine => D-Glucosamine 6-phosphate. L-Glutamine + D-Fructose 6-phosphate <=> L-Glutamate + D-Glucosamine 6-phosphate (R00768, EC 2.6.1.16). Catalysed by glutamine---fructose-6-phosphate transaminase (isomerizing): glmS (G2583_4525).
- L-Glutamine => 5-Phosphoribosylamine. 5-Phosphoribosylamine + Diphosphate + L-Glutamate <=> L-Glutamine + 5-Phospho-alpha-D-ribose 1-diphosphate + H2O (R01072, EC 2.4.2.14). Catalysed by amidophosphoribosyltransferase: purF (G2583_2849).
- (S)-1-Pyrroline-5-carboxylate <=> L-Glutamate. (S)-1-Pyrroline-5-carboxylate + NAD+ + 2 H2O <=> L-Glutamate + NADH + H+ (R00707, EC 1.2.1.88). Catalysed by RHH-type transcriptional regulator, proline utilization regulon repressor / proline dehydrogenase / delta 1-pyrroline-5-carboxylate dehydrogenase: putA (G2583_1247).
- (S)-1-Pyrroline-5-carboxylate <=> L-Glutamate. (S)-1-Pyrroline-5-carboxylate + NADP+ + 2 H2O <=> L-Glutamate + NADPH + H+ (R00708, EC 1.2.1.88). Catalysed by RHH-type transcriptional regulator, proline utilization regulon repressor / proline dehydrogenase / delta 1-pyrroline-5-carboxylate dehydrogenase: putA.
- L-Alanine <=> Pyruvate. L-Alanine + 2-Oxoglutarate <=> Pyruvate + L-Glutamate (R00258, EC 2.6.1.2). Catalysed by alanine-synthesizing transaminase: yfbQ (G2583_2827).
- 2-Oxosuccinamate => Oxaloacetate. 2-Oxosuccinamate + H2O <=> Oxaloacetate + Ammonia (R00348, EC 3.5.1.3). Catalysed by omega-amidase: yafV.
- L-Aspartate <=> Oxaloacetate. L-Aspartate + 2-Oxoglutarate <=> Oxaloacetate + L-Glutamate (R00355, EC 2.6.1.1). Catalysed by aspartate aminotransferase: aspC (G2583_1163).
- L-Aspartate => Oxaloacetate. L-Aspartate + H2O + Oxygen <=> Oxaloacetate + Ammonia + Hydrogen peroxide (R00357, EC 1.4.3.16). Catalysed by L-aspartate oxidase: nadB (G2583_3156).
- L-Aspartate => L-Asparagine. ATP + L-Aspartate + Ammonia <=> AMP + Diphosphate + L-Asparagine (R00483, EC 6.3.1.1). Catalysed by aspartate--ammonia ligase: asnA (G2583_4540).
- L-Asparagine => L-Aspartate. L-Asparagine + H2O <=> L-Aspartate + Ammonia (R00485, EC 3.5.1.1). Catalysed by L-asparaginase: ansA (G2583_2214), ansB (G2583_3616); L-asparaginase / beta-aspartyl-peptidase: iaaA (G2583_1056).
- L-Aspartate => Fumarate. L-Aspartate <=> Fumarate + Ammonia (R00490, EC 4.3.1.1). Catalysed by aspartate ammonia-lyase: aspA (G2583_4966).
- L-Aspartate <=> L-Asparagine. ATP + L-Aspartate + L-Glutamine + H2O <=> AMP + Diphosphate + L-Asparagine + L-Glutamate (R00578, EC 6.3.5.4). Catalysed by asparagine synthase (glutamine-hydrolysing): asnB (G2583_0835).
- L-Aspartate => N6-(1,2-Dicarboxyethyl)-AMP. GTP + IMP + L-Aspartate <=> GDP + Orthophosphate + N6-(1,2-Dicarboxyethyl)-AMP (R01135, EC 6.3.4.4). Catalysed by adenylosuccinate synthase: purA (G2583_5004).
- N6-(1,2-Dicarboxyethyl)-AMP => Fumarate. N6-(1,2-Dicarboxyethyl)-AMP <=> Fumarate + AMP (R01083, EC 4.3.2.2). Catalysed by adenylosuccinate lyase: purB (G2583_1407).
- L-Aspartate => N-Carbamoyl-L-aspartate. Carbamoyl phosphate + L-Aspartate <=> Orthophosphate + N-Carbamoyl-L-aspartate (R01397, EC 2.1.3.2). Catalysed by aspartate carbamoyltransferase catalytic subunit: pyrB (G2583_5075); aspartate carbamoyltransferase regulatory subunit: pyrI (G2583_5074).
- L-Aspartate => N-(L-Arginino)succinate. ATP + L-Citrulline + L-Aspartate <=> AMP + Diphosphate + N-(L-Arginino)succinate (R01954, EC 6.3.4.5). Catalysed by argininosuccinate synthase: argG (G2583_3897).
- N-(L-Arginino)succinate => Fumarate. N-(L-Arginino)succinate <=> Fumarate + L-Arginine (R01086, EC 4.3.2.1). Catalysed by argininosuccinate lyase: argH (G2583_4772).

Compounds on the reference map, across all species:
Ammonia; Pyruvate; L-Glutamate; 2-Oxoglutarate; Oxaloacetate; L-Alanine; Succinate; L-Aspartate; L-Glutamine; Fumarate; L-Asparagine; Citrate; Carbamoyl phosphate; Succinate semialdehyde; 4-Aminobutanoate; D-Glucosamine 6-phosphate; D-Aspartate; N-Carbamoyl-L-aspartate; 2-Oxoglutaramate; N-Acetyl-L-aspartate; 2-Oxosuccinamate; 5-Phosphoribosylamine; N-(L-Arginino)succinate; N6-(1,2-Dicarboxyethyl)-AMP; (S)-1-Pyrroline-5-carboxylate; N-Acetylaspartylglutamate; beta-Citryl-L-glutamate; N-Acetylaspartylglutamylglutamate

Modules complete in this genome:
- GABA (gamma-Aminobutyrate) shunt (M00027)

Related pathways:
- Glycolysis / Gluconeogenesis; Citrate cycle (TCA cycle); Arginine biosynthesis; Purine metabolism; Pyrimidine metabolism; Glycine, serine and threonine metabolism; Monobactam biosynthesis; Lysine biosynthesis; Arginine and proline metabolism; Histidine metabolism; beta-Alanine metabolism; Cyanoamino acid metabolism; D-Amino acid metabolism; Glutathione metabolism; Amino sugar and nucleotide sugar metabolism; Pyruvate metabolism; Glyoxylate and dicarboxylate metabolism; Butanoate metabolism; C5-Branched dibasic acid metabolism; Nicotinate and nicotinamide metabolism; Pantothenate and CoA biosynthesis; Porphyrin metabolism; Nitrogen metabolism
